Glycerophospholipid metabolism in Alteromonas macleodii (strain Black Sea 11)
Subsystem of Path2Models BMID000000142453, a genome-scale metabolic model of Alteromonas macleodii (strain Black Sea 11). It holds 25 reactions and 17 genes.
The model assigns no subsystems; reactions are grouped by the KEGG pathway of their KEGG reaction, so a group may be only a fragment of its pathway. Arrows are two-way because the pipeline did not curate directions.

reaction | equation | compartment | EC | gene rule | PMID
MNXR58187_i: CDP-diacylglycerol:L-serine 3-phosphatidyltransferase | H(+) + CMP + 3-sn-phosphatidyl-L-serine <=> a CDP-diacylglycerol + L-serine | intracellular | 2.7.8.8 | AMBLS11_12045 | -
MNXR5890_i: CTP:phosphatidate cytidyltransferase | H(+) + diphosphate(3-) + a CDP-diacylglycerol <=> H(+) + a 1,2-diacylglycerol-3-phosphate + CTP(3-) | intracellular | 2.7.7.41 | AMBLS11_04580 | -
MNXR7806_i: acyl-CoA:1-acyl-sn-glycerol-3-phosphate 2-O-acyltransferase | a 1,2-diacylglycerol-3-phosphate + CoA <=> 1-acyl-sn-glycerol 3-phosphate + acyl-CoA | intracellular | 2.3.1.51 | AMBLS11_14865 | -
MNXR6027_i: acyl-CoA:sn-glycerol-3-phosphate 1-O-acyltransferase | CoA + 1-acyl-sn-glycerol 3-phosphate <=> acyl-CoA + sn-glycerol 3-phosphate(2-) | intracellular | 2.3.1.15 | AMBLS11_03150 or AMBLS11_07880 or AMBLS11_18660 | -
MNXR2803_i: sn-Glycero-3-phosphoethanolamine glycerophosphohydrolase | H2O + sn-glycero-3-phosphoethanolamine zwitterion <=> H(+) + ethanolamine + sn-glycerol 3-phosphate(2-) | intracellular | 3.1.4.2, 3.1.4.46 | AMBLS11_02195 or AMBLS11_05665 | -
MNXR57369_i: L-1-phosphatidylethanolamine:L-serine phosphatidyltransferase | ethanolamine + 3-sn-phosphatidyl-L-serine <=> sn-glycero-3-phosphoethanolamine zwitterion + L-serine | intracellular | 2.7.8.29 | AMBLS11_02205 | -
MNXR56216_i: Phosphatidylethanolamine 2-acylhydrolase | H2O + sn-glycero-3-phosphoethanolamine zwitterion <=> H(+) + fatty acid anion + 1-acyl-sn-glycero-3-phosphoethanolamine | intracellular | 3.1.1.4 | AMBLS11_12780 | -
MNXR56256_i: Phosphatidylcholine 1-acylhydrolase | H(+) + 2-acylglycerophosphocholine + fatty acid anion <=> H(+) + a 1,2-diacyl-sn-glycero-3-phosphocholine + H2O | intracellular | 3.1.1.32 | AMBLS11_12780 | -
MNXR59236_i: Phosphatidylcholine 2-acylhydrolase | H(+) + fatty acid anion + 1-acylglycerophosphocholine <=> H(+) + a 1,2-diacyl-sn-glycero-3-phosphocholine + H2O | intracellular | 3.1.1.4 | AMBLS11_12780 | -
MNXR59587_i: Phosphatidylserine 1-acylhydrolase | H2O + 3-sn-phosphatidyl-L-serine <=> 2-acyl-sn-glycero-3-phosphoserine + fatty acid anion | intracellular | 3.1.1.32 | AMBLS11_12780 | -
MNXR56235_i: Phosphatidylethanolamine 1-acylhydrolase | H2O + sn-glycero-3-phosphoethanolamine zwitterion <=> H(+) + fatty acid anion + 2-acyl-sn-glycero-3-phosphoethanolamine | intracellular | 3.1.1.32 | AMBLS11_12780 | -
MNXR56242_i: 1-Acyl-sn-glycero-3-phosphoethanolamine aldehydohydrolase | H2O + 1-acyl-sn-glycero-3-phosphoethanolamine <=> H(+) + sn-glycero-3-phosphoethanolamine zwitterion + fatty acid anion | intracellular | 3.1.1.5 | AMBLS11_02135 | -
MNXR5602_i: L-2-Lysophosphatidylethanolamine aldehydohydrolase | H2O + 2-acyl-sn-glycero-3-phosphoethanolamine <=> sn-glycero-3-phosphoethanolamine zwitterion + fatty acid anion | intracellular | 3.1.1.5 | AMBLS11_02135 | -
MNXR56382_i: R02744 | H2O + 2-acylglycerophosphocholine <=> H(+) + L-alpha-glycerophosphocholine + fatty acid anion | intracellular | 3.1.1.5 | AMBLS11_02135 | -
MNXR54747_i: 1-Acyl-sn-glycero-3-phosphocholine acylhydrolase | H2O + 1-acylglycerophosphocholine <=> L-alpha-glycerophosphocholine + fatty acid anion | intracellular | 3.1.1.4, 3.1.1.5 | AMBLS11_02135 | -
MNXR2802_i: sn-Glycero-3-phosphocholine glycerophosphohydrolase | H2O + L-alpha-glycerophosphocholine <=> H(+) + sn-glycerol 3-phosphate(2-) + choline | intracellular | 3.1.4.2, 3.1.4.46 | AMBLS11_02195 or AMBLS11_05665 | -
MNXR2438_i: sn-Glycerol-3-phosphate:NAD+ 2-oxidoreductase | H(+) + NADH(2-) + glycerone phosphate <=> sn-glycerol 3-phosphate(2-) + NAD(+) | intracellular | 1.1.1.261, 1.1.1.8, 1.1.1.94 | AMBLS11_02160 | -
MNXR2439_i: sn-Glycerol-3-phosphate:NADP+ 2-oxidoreductase | H(+) + NADPH + glycerone phosphate <=> NADP(+) + sn-glycerol 3-phosphate(2-) | intracellular | 1.1.1.261, 1.1.1.94 | AMBLS11_02160 | -
MNXR55514_i: sn-Glycerol-3-phosphate:(acceptor) 2-oxidoreductase | H(+) + sn-glycerol 3-phosphate(2-) + FAD <=> H(+) + FADH2 + glycerone phosphate | intracellular | 1.1.5.3, 1.1.99.5 | AMBLS11_00980 | -
MNXR56093_i: Phosphatidylglycerophosphate phosphohydrolase | H2O + 3-(3-sn-phosphatidyl)-sn-glycerol 1-phosphate <=> sn-glycerol 3-phosphate(2-) + phosphate | intracellular | 3.1.3.27 | AMBLS11_12165 | -
MNXR1099_i: CDP-diacylglycerol:sn-glycerol-3-phosphate 3-phosphatidyltransferase | H(+) + CMP + 3-(3-sn-phosphatidyl)-sn-glycerol 1-phosphate <=> a CDP-diacylglycerol + sn-glycerol 3-phosphate(2-) | intracellular | 2.7.8.5 | AMBLS11_09700 | -
MNXR56304_i: Phsophatidyl-L-serine carboxy-lyase | H(+) + 3-sn-phosphatidyl-L-serine <=> CO(2) + sn-glycero-3-phosphoethanolamine zwitterion | intracellular | 4.1.1.65 | AMBLS11_02205 | -
MNXR1417_i: ATP:1,2-diacylglycerol 3-phosphotransferase | H(+) + a 1,2-diacylglycerol-3-phosphate + ADP <=> ATP + 1,2-diacyl-sn-glycerol | intracellular | 2.7.1.107 | AMBLS11_03790 or AMBLS11_09470 | -
MNXR4097_i: 1,2-diacyl-sn-glycerol 3-phosphate phosphohydrolase | 1,2-diacyl-sn-glycerol + phosphate <=> a 1,2-diacylglycerol-3-phosphate + H2O | intracellular | 3.1.3.4, 3.1.3.81 | AMBLS11_03790 or AMBLS11_09470 | -
MNXR61271_i: CTP:1,2-diacyl-sn-glycerol 3-phosphotransferase | H(+) + a 1,2-diacylglycerol-3-phosphate + CDP <=> 1,2-diacyl-sn-glycerol + CTP(3-) | intracellular | 2.7.1.174 | AMBLS11_03790 or AMBLS11_09470 | -